Galactose metabolism in Pseudomonas stutzeri DSM 4166
Subsystem of AGORA2 Pseudomonas stutzeri DSM 4166, a genome-scale metabolic model of Pseudomonas stutzeri DSM 4166, version 2.01. It holds 3 reactions and 6 genes.
Reactions are grouped by the subsystem they have in other AGORA2 strains.

1. 2-dehydro-3-deoxy-6-phosphogalactonate aldolase (DDPGALA), EC 4.1.2.21
   2-Dehydro-3-deoxy-D-galactonate 6-phosphate <-> Glyceraldehyde 3-phosphate + Pyruvate  (cytoplasm)
   Genes: g.3863.peg.4078

2. UTP-Glucose-1-Phosphate Uridylyltransferase (GALU), EC 2.7.7.9
   D-Glucose 1-phosphate + H+ + UTP <-> Diphosphate + UDPglucose  (cytoplasm)
   Genes: g.3863.peg.1543

3. UDPglucose 4-Epimerase (UDPG4E), EC 5.1.3.2
   UDPglucose <-> UDP-D-galactose(2-)  (cytoplasm)
   Genes: g.3863.peg.2386 or g.3863.peg.4239 or g.3863.peg.3906 or g.3863.peg.3400